s_thermophilus_LMD_9 (BioSystemsUM/lab_models): Lysine biosynthesis
Organism: an organism or community that the file does not name
11 reactions and 9 genes.

reaction | equation | compartment | EC | gene rule | PMID
N-acetyl-L,L-diaminopimelate deacetylase | N6-Acetyl-LL-2,6-diaminoheptanedioate + H2O ⇌ LL-2,6-Diaminoheptanedioate + Acetate | cytoplasm | 3.5.1.47 | STER_1217 | -
LL-diaminopimelate aminotransferase | LL-2,6-Diaminoheptanedioate + 2-Oxoglutarate ⇌ 2,3,4,5-Tetrahydrodipicolinate + H+ + L-Glutamate + H2O | cytoplasm | 2.6.1.83 | STER_0880 | -
E N-acetyl-L,L-diaminopimelate aminotransferase | N6-Acetyl-LL-2,6-diaminoheptanedioate + 2-Oxoglutarate ⇌ N-Acetyl-L-2-amino-6-oxopimelate + L-Glutamate | cytoplasm | 2.6.1.- | - | -
L-2,3,4,5-tetrahydrodipicolinate N2-acetyltransferase | 2,3,4,5-Tetrahydrodipicolinate + H2O + Acetyl-CoA → N-Acetyl-L-2-amino-6-oxopimelate + Coenzyme A | cytoplasm | 2.3.1.89 | STER_1800 | -
R04198_(2,3,4,5-Tetrahydrodipicolinate+NAD++H2O<=>(2S,4S)-4-Hydroxy-2,3,4,5-tetrahydrodipicolinate+NADH+H+) | 2,3,4,5-Tetrahydrodipicolinate + H2O + Nicotinamide adenine dinucleotide ⇌ H+ + Nicotinamide adenine dinucleotide - reduced + (2S,4S)-4-Hydroxy-2,3,4,5-tetrahydrodipicolinate | cytoplasm | 1.17.1.8 | STER_1515 | -
4-hydroxy-tetrahydrodipicolinate reductase | H+ + Nicotinamide adenine dinucleotide phosphate - reduced + (2S,4S)-4-Hydroxy-2,3,4,5-tetrahydrodipicolinate → 2,3,4,5-Tetrahydrodipicolinate + Nicotinamide adenine dinucleotide phosphate + H2O | cytoplasm | - | - | -
Aspartate kinase | ATP + L-Aspartate ⇌ ADP + 4-Phospho-L-aspartate | cytoplasm | 2.7.2.4 | STER_1809 | -
Aspartate-semialdehyde dehydrogenase | H+ + Nicotinamide adenine dinucleotide phosphate - reduced + 4-Phospho-L-aspartate ⇌ Phosphate + Nicotinamide adenine dinucleotide phosphate + L-Aspartate 4-semialdehyde | cytoplasm | 1.2.1.11 | STER_0480 | -
Homoserine dehydrogenase (NADPH) | H+ + Nicotinamide adenine dinucleotide phosphate - reduced + L-Aspartate 4-semialdehyde ⇌ Nicotinamide adenine dinucleotide phosphate + L-Homoserine | cytoplasm | 1.1.1.3 | STER_0850 | -
R10147_(L-Aspartate4-semialdehyde+Pyruvate=>(2S,4S)-4-Hydroxy-2,3,4,5-tetrahydrodipicolinate+H2O+H+) | Pyruvate + L-Aspartate 4-semialdehyde → H+ + H2O + (2S,4S)-4-Hydroxy-2,3,4,5-tetrahydrodipicolinate | cytoplasm | 4.3.3.7 | STER_1590 | -
Diaminopimelate decarboxylase | Meso-2,6-Diaminoheptanedioate + H+ → CO2 + L-Lysine | cytoplasm | 4.1.1.20 | STER_0845 | -

Genes: STER_1217, STER_1800, STER_1515, STER_0480, STER_0850, STER_1809, STER_0845, STER_0880, STER_1590